Carica_papaya_SEED_model (dengxiao01/model_contorl): Lysine biosynthesis
Organism: Carica papaya
5 reactions and 4 genes.
The model file names no subsystems; reactions are grouped by the subsystem or pathway that their identifiers have in BiGG, VMH, KEGG or MetaCyc, so a group may be only a fragment of its pathway.

1. LL-2,6-Diaminoheptanedioate 2-epimerase (rxn01974_d0), EC 5.1.1.7
   LL-2,6-Diaminopimelate <=> meso-2,6-Diaminopimelate  (stroma_0)
   Genes: unknown gene

2. meso 2 6 diaminoheptanedioate carboxy lyase L lysine forming d0 (rxn00313_d0), EC 4.1.1.20
   H+ + meso-2,6-Diaminopimelate => CO2 + L-Lysine  (stroma_0)
   Genes: evm.model.supercontig_106.13

3. LL-2,6-diaminoheptanedioate:2-oxoglutarate aminotransferase (rxn07441_d0), EC 2.6.1.83
   2-Oxoglutarate + LL-2,6-Diaminopimelate <=> H2O + L-Glutamate + H+ + tetrahydrodipicolinate  (stroma_0)
   Genes: evm.model.supercontig_20.71 or evm.model.supercontig_103.40

4. 2,3,4,5-Tetrahydrodipicolinate:NAD+ oxidoreductase (rxn02928_d0), EC 1.3.1.26
   NAD + tetrahydrodipicolinate <=> NADH + H+ + Dihydrodipicolinate  (stroma_0)
   Genes: evm.model.supercontig_182.24

5. 2,3,4,5-Tetrahydrodipicolinate:NADP+ oxidoreductase (rxn02929_d0), EC 1.3.1.26
   NADP + tetrahydrodipicolinate <=> NADPH + H+ + Dihydrodipicolinate  (stroma_0)
   Genes: evm.model.supercontig_182.24